Pseudomonas putida KT2440 merged with RP_model_1_4 (brsynth/rptools): metacyc:mevalonate pathway I
Organism: Pseudomonas putida KT2440
3 reactions and 4 genes.

1. R43732CB3_1, EC 2.3.1.9
   CoA + acetoacetyl-CoA → 2 acetyl-CoA  (cytoplasm)
   Genes: FADA_PSEPK or Q88KS4_PSEPK

2. R43732CB3_2, EC 2.3.1.9
   CoA + acetoacetyl-CoA ⇌ 2 acetyl-CoA  (cytoplasm)
   Genes: Q88L84_PSEPK

3. R4D22A370, EC 5.3.3.2
   dimethylallyl diphosphate ⇌ isopentenyl diphosphate  (cytoplasm)
   Genes: Q88QC9_PSEPK